One subsystem of Generated by homology with MetaCyc database (JunGeng/Microbiota-D3), a genome-scale metabolic model of Bacteroides caccae: 5 reactions and 6 genes.

- (S)-malate <-> fumarate + H2O in the system. fumarase;fumarate hydratase;fumarase C;fumarase A;fumarase B (EC 4.2.1.2), encoded by WP_005678646.1.
- ATP + CoA + succinate <-> ADP + phosphate + succinyl-CoA in the system. succinyl-CoA synthetase (ADP-forming);succinate-CoA ligase;Succinyl-CoA ligase;succinyl-CoA ligase (EC 6.2.1.5), encoded by WP_005675925.1 or WP_005675926.1.
- (S)-malate + NAD+ <-> NADH + oxaloacetate + H+ in the system. malate dehydrogenase;malate dehydrogenase (NAD-linked);malate dehydrogenase (NAD) (EC 1.1.1.37), encoded by WP_005679185.1.
- acetyl-CoA + oxaloacetate + H2O -> citrate + CoA + H+ in the system. citrate synthase (EC 2.3.3.16, 2.3.3.1), encoded by WP_005678864.1.
- citrate <-> cis-aconitate + H2O in the system. citrate hydro-lyase;citrate dehydratase;citrate hydro-lyase (cis-aconitate-forming);aconitase;aconitate hydratase;Cytoplasmic aconitate hydratase, encoded by WP_005678862.1.

Genes: WP_005678646.1, WP_005678864.1, WP_005678862.1, WP_005675925.1, WP_005675926.1, WP_005679185.1

Subsystem: TCA cycle I (prokaryotic)